Alternate Carbon and Nitrogen source, Nucleotide Metabolism in an organism or community that the file does not name
Subsystem of SRR9220076.asm1 (Gibbons-Lab/2021_microbiome_course_data), a genome-scale metabolic model of an organism or community that the file does not name. It holds 4 reactions and 2 genes.
The model file names no subsystems; reactions are grouped by the subsystem or pathway that their identifiers have in BiGG, VMH, KEGG or MetaCyc, so a group may be only a fragment of its pathway.

- 3-Ureidoisobutyrate + H2O + 2 H+ → L-3-Amino-isobutanoate + CO2 + Ammonium in the cytosol. Beta ureidopropionase, no gene assigned.
- H2O + O2 + Urate → 5-Hydroxyisourate + Hydrogen peroxide + H+ in the cytosol. Urate oxidase (EC 1.7.3.3), encoded by k141_173_27.
- 5-Hydroxyisourate + H2O ⇌ 5-Hydroxy-2-oxo-4-ureido-2,5-dihydro-1H-imidazole-5-carboxylate in the cytosol. Hydroxyisourate hydrolase (EC 3.5.2.17), encoded by k141_108_5.
- 5-Hydroxy-2-oxo-4-ureido-2,5-dihydro-1H-imidazole-5-carboxylate + H+ → Allantoin + CO2 in the cytosol. 5-Hydroxy-2-oxo-4-ureido-2,5-dihydro-1H-imidazole-5-carboxylate decarboxylase, spontaneous, no gene assigned.